One subsystem of Path2Models BMID000000140931, a genome-scale metabolic model of Elusimicrobium minutum (strain Pei191): 17 reactions and 22 genes.
The model assigns no subsystems; reactions are grouped by the KEGG pathway of their KEGG reaction, so a group may be only a fragment of its pathway. Arrows are two-way because the pipeline did not curate directions.

reaction | equation | compartment | EC | gene rule | PMID
D-glycero-beta-D-manno-heptose-7-phosphate aldose-ketose-isomerase | sedoheptulose 7-phosphate(2-) ⇌ D-glycero-beta-D-manno-heptose 7-phosphate | intracellular | 5.3.1.28 | Emin_1118 | -
D-glycero-beta-D-manno-heptose 1,7-bisphosphate 7-phosphohydrolase | D-glycero-beta-D-manno-heptose 1,7-bisphosphate + H2O ⇌ D-glycero-beta-D-manno-heptose 1-phosphate + phosphate | intracellular | 3.1.3.82 | Emin_0900 | -
R05146 | (KDO)2-(lauroyl)-lipid IVA + holo-[acyl-carrier protein] ⇌ a dodecanoyl-[acp] + (KDO)2-lipid IVA | intracellular | 2.3.1.- | Emin_0899 | -
CMP-3-deoxy-D-manno-oct-2-ulosonate:(KDO)-lipid IVA 3-deoxy-D-manno-oct-2-ulosonate transferase | H(+) + CMP + (KDO)2-lipid IVA ⇌ (KDO)-lipid IVA + CMP-3-deoxy-D-manno-octulosonate | intracellular | 2.4.99.13 | Emin_0553 | -
CTP:3-deoxy-D-manno-octulosonate cytidylyltransferase | H(+) + diphosphate(3-) + CMP-3-deoxy-D-manno-octulosonate ⇌ CTP(3-) + 3-deoxy-D-manno-octulosonate | intracellular | 2.7.7.38 | Emin_0903 or MetaCyc_GHM0_937_MONOMER | -
3-Deoxy-D-manno-octulosonate-8-phosphate 8-phosphohydrolase | phosphate + 3-deoxy-D-manno-octulosonate ⇌ 8-phosphonato-3-deoxy-D-manno-oct-2-ulosonate(3-) + H2O | intracellular | 3.1.3.45 | Emin_1462 or Emin_1500 or MetaCyc_GHM0_1505_MONOMER or MetaCyc_GHM0_1546_MONOMER | -
phosphoenolpyruvate:D-arabinose-5-phosphate C-(1-carboxyvinyl)transferase (phosphate-hydrolysing, 2-carboxy-2-oxoethyl-forming) | D-arabinose 5-phosphate + H2O + phosphoenolpyruvate ⇌ 8-phosphonato-3-deoxy-D-manno-oct-2-ulosonate(3-) + phosphate | intracellular | 2.5.1.55, 4.1.2.16 | Emin_0593 or MetaCyc_GHM0_617_MONOMER | -
CMP-3-deoxy-D-manno-oct-2-ulosonate:lipid IVA 3-deoxy-D-manno-oct-2-ulosonate transferase | H(+) + (KDO)-lipid IVA + CMP ⇌ lipid IVA(4-) + CMP-3-deoxy-D-manno-octulosonate | intracellular | 2.4.99.12 | Emin_0553 | -
ATP:2,3,2',3'-tetrakis(3-hydroxytetradecanoyl)-D-glucosaminyl-beta-D-1,6-glucosaminyl-alpha-phosphate 4-O'-phosphotransferase | H(+) + lipid IVA(4-) + ADP ⇌ lipid A disaccharide + ATP | intracellular | 2.7.1.130 | Emin_0620 or MetaCyc_GHM0_644_MONOMER | -
UDP-2,3-bis(3-hydroxytetradecanoyl)glucosamine:2,3-bis-(3-hydroxytetradecanoyl)-alpha-D-glucosaminyl-1-phosphate 2,3-bis(3-hydroxytetradecanoyl)-glucosaminyltransferase | H(+) + lipid A disaccharide + UDP ⇌ UDP-2,3-bis(3-hydroxytetradecanoyl)-D-glucosamine(2-) + lipid X(2-) | intracellular | 2.4.1.182 | Emin_1508 or MetaCyc_GHM0_1554_MONOMER | -
UDP-2,3-bis[(3R)-3-hydroxymyristoyl]-alpha-D-glucosamine 2,3-bis[(3R)-3-hydroxymyristoyl]-beta-D-glucosaminyl 1-phosphate phosphohydrolase | 2 H(+) + lipid X(2-) + UMP(2-) ⇌ UDP-2,3-bis(3-hydroxytetradecanoyl)-D-glucosamine(2-) + H2O | intracellular | 3.6.1.54 | - | -
(3R)-3-hydroxymyristoyl-[acyl-carrier protein]:UDP-3-O-[(3R)-3-hydroxymyristoyl]-alpha-D-glucosamine N-acetyltransferase | UDP-2,3-bis(3-hydroxytetradecanoyl)-D-glucosamine(2-) + holo-[acyl-carrier protein] ⇌ (3R)-3-Hydroxytetradecanoyl-[acyl-carrier protein] + UDP-3-O-[(3R)-3-hydroxytetradecanoyl]-D-glucosamine(1-) | intracellular | 2.3.1.191 | Emin_0075 | -
(R)-3-Hydroxytetradecanoly-[acyl-carrier-protein]:UDP-N-acetyl-glucosamine 3-O-(3-hydroxytetradecanoyl)transferase | UDP-3-O-[(3R)-3-hydroxytetradecanoyl]-N-acetyl-alpha-D-glucosamine + holo-[acyl-carrier protein] ⇌ (3R)-3-Hydroxytetradecanoyl-[acyl-carrier protein] + UDP-N-acetyl-alpha-D-glucosamine(2-) | intracellular | 2.3.1.129 | Emin_0078 | -
UDP-3-O-[(3R)-3-hydroxymyristoyl]-N-acetylglucosamine amidohydrolase | H2O + UDP-3-O-[(3R)-3-hydroxytetradecanoyl]-N-acetyl-alpha-D-glucosamine ⇌ UDP-3-O-[(3R)-3-hydroxytetradecanoyl]-D-glucosamine(1-) + acetate | intracellular | 3.5.1.108 | Emin_0076 or MetaCyc_GHM0_77_MONOMER | -
ADP-D-glycero-D-manno-heptose 6-epimerase | ADP-D-glycero-D-manno-heptose(2-) ⇌ ADP-L-glycero-beta-D-manno-heptose | intracellular | 5.1.3.20 | Emin_1520 or MetaCyc_GHM0_1566_MONOMER | -
D-glycero-alpha-D-manno-heptose 1,7-bisphosphate 7-phosphohydrolase | H2O + D-glycero-alpha-D-manno-heptose 1,7-bisphosphate ⇌ D-glycero-alpha-D-manno-heptose 1-phosphate + phosphate | intracellular | 3.1.3.83 | Emin_0900 | -
D-glycero-alpha-D-manno-heptose 7-phosphate aldose-ketose-isomerase | sedoheptulose 7-phosphate(2-) ⇌ D-glycero-alpha-D-manno-heptose 7-phosphate | intracellular | 5.3.1.28 | Emin_1118 | -

Genes: Emin_0903, MetaCyc_GHM0_937_MONOMER, Emin_1462, Emin_1500, MetaCyc_GHM0_1505_MONOMER, MetaCyc_GHM0_1546_MONOMER, Emin_0620, MetaCyc_GHM0_644_MONOMER, Emin_1508, MetaCyc_GHM0_1554_MONOMER, Emin_1118, Emin_0900, Emin_0899, Emin_0553, Emin_1520, MetaCyc_GHM0_1566_MONOMER, Emin_0593, MetaCyc_GHM0_617_MONOMER, Emin_0075, Emin_0076, MetaCyc_GHM0_77_MONOMER, Emin_0078

Subsystem: Lipopolysaccharide biosynthesis